AGORA2 Streptococcus mutans TCI 152: Pyrimidine synthesis
Organism: Streptococcus mutans TCI 152
23 reactions and 30 genes.

1. Carbamoyl-Phosphate Synthase (Glutamine-Hydrolysing) (CBPS), EC 6.3.5.5
   2 ATP + L-glutamine + H2O + Bicarbonate → 2 ADP + Carbamoyl phosphate + L-glutamate + 2 H+ + phosphate  (cytosol)
   Genes: (WP_002267234.1 or K7K_RS0103755) and K7K_RS0103760
   Rhea 18636; KEGG R00575; MetaNetX MNXR96485

2. aspartate carbamoyltransferase (ASPCT), EC 2.1.3.2
   L-aspartate + Carbamoyl phosphate → N-Carbamoyl-L-aspartate + H+ + phosphate  (cytosol)
   Genes: (K7K_RS0103750 or WP_002277671.1) or (ptcA [WP_002282737.1] or K7K_RS0101050)
   Rhea 20016; KEGG R01397; MetaNetX MNXR96080

3. Dihydroorotase (DHORTS), EC 3.5.2.3
   (S)-dihydroorotate + H2O ⇌ N-Carbamoyl-L-aspartate + H+  (cytosol)
   Genes: WP_002276700.1 or K7K_RS0105345
   Rhea 24299; KEGG R01993; MetaNetX MNXR97428

4. CTP Synthase (Glutamine) (CTPS2), EC 6.3.4.2
   ATP + L-glutamine + H2O + UTP → ADP + CTP + L-glutamate + 2 H+ + phosphate  (cytosol)
   Genes: K7K_RS0100430 or (K7K_RS0101380 or WP_002264885.1)
   Rhea 26429; KEGG R00573; MetaNetX MNXR96945

5. dihydoorotic acid dehydrogenase (quinone8) (DHORD2), EC 1.3.5.2
   (S)-dihydroorotate + Ubiquinone-8 → Orotate + Ubiquinol-8  (cytosol)
   Genes: ((K7K_RS0102590 or K7K_RS0105390) and K7K_RS0105395) or WP_002289756.1
   MetaNetX MNXR68704

6. Orotidine-5-phosphate pyrophosphate phosphoribosyltransferase (OROTPT), EC 2.4.2.10
   Orotate + 5-Phospho-alpha-D-ribose 1-diphosphate → Orotidine 5-phosphate + Diphosphate  (cytosol)
   Genes: (pyrE [WP_002263221.1] or K7K_RS0105380) or (K7K_RS0100180 or purF [WP_002263130.1])
   MetaNetX MNXR69599

7. Orotidine-5-Phosphate Decarboxylase (OMPDC), EC 4.1.1.23
   H+ + Orotidine 5-phosphate → CO2 + UMP  (cytosol)
   Genes: K7K_RS0105385 or WP_002263220.1
   Rhea 11599; KEGG R00965; MetaNetX MNXR102190

8. dihydroorotic acid (menaquinone-8) (DHORD5), EC 1.3.5.2
   (S)-dihydroorotate + Menaquinone 8 → Menaquinol 8 + Orotate  (cytosol)
   Genes: (K7K_RS0105395 and (K7K_RS0105390 or K7K_RS0102590)) or WP_002289756.1
   MetaNetX MNXR26702

9. Uridine Kinase (ATP:Uridine) (URIK1), EC 2.7.1.213, 2.7.1.48
   ATP + Uridine → ADP + H+ + UMP  (cytosol)
   Genes: K7K_RS0106070 or WP_002264340.1
   KEGG R00964; MetaNetX MNXR105162

10. cytidine kinase (dCTP:Cytidine) (URIK10), EC 2.7.1.48
   Cytidine + dCTP → CMP + dCDP + H+  (cytosol)
   Genes: K7K_RS0106070
   MetaNetX MNXR73903

11. cytidine kinase (dUTP:Cytidine) (URIK11), EC 2.7.1.48
   Cytidine + dUTP → CMP + dUDP + H+  (cytosol)
   Genes: K7K_RS0106070
   MetaNetX MNXR73904

12. cytidine kinase (dATP:Cytidine) (URIK12), EC 2.7.1.48
   Cytidine + dATP → CMP + dADP + H+  (cytosol)
   Genes: K7K_RS0106070
   MetaNetX MNXR59265

13. cytidine kinase (dGTP:Cytidine) (URIK13), EC 2.7.1.48
   Cytidine + dGTP → CMP + dGDP + H+  (cytosol)
   Genes: K7K_RS0106070
   MetaNetX MNXR73843

14. cytidine kinase (dTTP:Cytidine) (URIK14), EC 2.7.1.48
   Cytidine + dTTP → CMP + dTDP + H+  (cytosol)
   Genes: K7K_RS0106070
   MetaNetX MNXR73844

15. uridine kinase (GTP:Uridine) (URIK2), EC 2.7.1.48
   GTP + Uridine → GDP + H+ + UMP  (cytosol)
   Genes: K7K_RS0106070 or WP_002264340.1
   KEGG R00968; MetaNetX MNXR105163

16. uridine kinase (ITP:Uridine) (URIK3), EC 2.7.1.48
   ITP(3-) + Uridine → H+ + IDP(3-) + UMP  (cytosol)
   Genes: K7K_RS0106070 or WP_002264340.1
   KEGG R00970; MetaNetX MNXR105164

17. uridine kinase (UTP:Uridine) (URIK4), EC 2.7.1.48
   Uridine + UTP → H+ + UDP + UMP  (cytosol)
   Genes: K7K_RS0106070
   MetaNetX MNXR73712

18. uridine kinase (dCTP:Uridine) (URIK5), EC 2.7.1.48
   dCTP + Uridine → dCDP + H+ + UMP  (cytosol)
   Genes: K7K_RS0106070
   MetaNetX MNXR73895

19. uridine kinase (dUTP:Uridine) (URIK6), EC 2.7.1.48
   dUTP + Uridine → dUDP + H+ + UMP  (cytosol)
   Genes: K7K_RS0106070
   MetaNetX MNXR73896

20. uridine kinase (dATP:Uridine) (URIK7), EC 2.7.1.48
   dATP + Uridine → dADP + H+ + UMP  (cytosol)
   Genes: K7K_RS0106070
   MetaNetX MNXR59266

21. uridine kinase (dGTP:Uridine) (URIK8), EC 2.7.1.48
   dGTP + Uridine → dGDP + H+ + UMP  (cytosol)
   Genes: K7K_RS0106070
   MetaNetX MNXR73814

22. uridine kinase (dTTP:Uridine) (URIK9), EC 2.7.1.48
   dTTP + Uridine → dTDP + H+ + UMP  (cytosol)
   Genes: K7K_RS0106070
   MetaNetX MNXR73845

23. yUMP synthetase (YUMPS), EC 4.2.1.70
   alpha-D-Ribose 5-phosphate + uracil ⇌ H2O + Pseudouridine 5-phosphate  (cytosol)
   Genes: (K7K_RS0100380 and K7K_RS0105050) or (K7K_RS0102785 and (WP_002262563.1 or K7K_RS0107495) and unknown genes and K7K_RS0103730)
   MetaNetX MNXR70083